359787.11 (emmamglass/PATHGENN): Nitrogen metabolism
Organism: Staphylococcus aureus subsp. aureus JH1
4 reactions and 13 genes.
The model file names no subsystems; reactions are grouped by the subsystem or pathway that their identifiers have in BiGG, VMH, KEGG or MetaCyc, so a group may be only a fragment of its pathway.
Identifiers like aarg:Aargi30884_09510 are KEGG genes, often of other species, which seem to stand in for this genome's matching genes.

- Carbamate + ATP <=> ADP + Carbamoylphosphate in the cytosol. ATP:carbamate phosphotransferase (EC 2.7.2.2), encoded by aarg:Aargi30884_09510 or sad:SAAV_2701 or sau:SA1013 or sau:SA1045 or haxi:HAALTHF_04080n or sau:SA1046.
- Ethylnitronate + FMNH2 + O2 + H+ <=> FMN + Acetaldehyde + Nitrite + H2O in the cytosol. ethylnitronate:oxygen 2-oxidoreductase (nitrite-forming) (EC 1.13.12.16), encoded by llg:44548918_01433 or sau:SA0781.
- 3 NADH + 4 H+ + Nitrite => NH4OH + H2O + 3 NAD in the cytosol. ammonium-hydroxide:NADP+ oxidoreductase (EC 1.7.1.4), encoded by sau:SA2188 or tma:TM0754 or sau:SA2187 or psyt:DSAG12_01131.
- N2 + 16 H2O + 16 ATP + 8 Reducedferredoxin <=> H2 + 16 ADP + 16 Phosphate + 2 NH3 + 6 H+ + 8 Oxidizedferredoxin in the cytosol. reduced ferredoxin:dinitrogen oxidoreductase (ATP-hydrolysing) (EC 1.18.6.1), encoded by mfs:MFS40622_1279.